Coprococcus_catus_GD/7_SEED_model (LuisSoares/MMinte): Amino sugar and nucleotide sugar metabolism
Organism: Pseudocoprococcus catus GD/7
16 reactions and 25 genes.
The model file names no subsystems; reactions are grouped by the subsystem or pathway that their identifiers have in BiGG, VMH, KEGG or MetaCyc, so a group may be only a fragment of its pathway.

- Phosphate + N-Acetylneuraminate 9-phosphate <=> H2O + Phosphoenolpyruvate + H+ + N-Acetylmannosamine 6-phosphate in the cytosol_0. phosphoenolpyruvate N acetyl D mannosamine 6 phosphate C 1 carboxyvinyltransferase phosphate hydrolysing 2 carboxy 2 oxoethyl forming (EC 2.5.1.56, 2.5.1.57), encoded by RefSeq.717962.3.FP929038.CDS.915181.916341.fwd.
- H2O + Phosphoenolpyruvate + N-Acetyl-D-mannosamine => Phosphate + Neu5Ac in the cytosol_0. phosphoenolpyruvate N acetyl D mannosamine C 1 carboxyvinyltransferase phosphate hydrolysing 2 carboxy 2 oxoethyl forming (EC 2.5.1.56, 4.1.3.19), encoded by RefSeq.717962.3.FP929038.CDS.915181.916341.fwd.
- CTP + Neu5Ac => PPi + H+ + CMP-N-acetylneuraminate in the cytosol_0. CTP N acetylneuraminate cytidylyltransferase (EC 2.7.7.43), encoded by fig|717962.3.peg.952.
- UDP-N-acetylglucosamine + Phosphoenolpyruvate <=> Phosphate + UDP-N-acetylglucosamine enolpyruvate in the cytosol_0. Phosphoenolpyruvate UDP N acetyl D glucosamine 1 carboxyvinyl transferase (EC 2.5.1.7), encoded by RefSeq.717962.3.FP929038.CDS.1228457.1229776.fwd or fig|717962.3.peg.2197 or RefSeq.717962.3.FP929038.CDS.2326602.2327885.rev or fig|717962.3.peg.1033.
- NAD + UDP-MurNAc <=> NADH + H+ + UDP-N-acetylglucosamine enolpyruvate in the cytosol_0. UDP-N-acetylmuramate:NADP+ oxidoreductase (EC 1.1.1.158, 1.3.1.98), encoded by RefSeq.717962.3.FP929038.CDS.199727.200644.fwd.
- NADP + UDP-MurNAc <=> NADPH + H+ + UDP-N-acetylglucosamine enolpyruvate in the cytosol_0. UDP-N-acetylmuramate:NADP+ oxidoreductase (EC 1.1.1.158, 1.3.1.98), encoded by fig|717962.3.peg.1872 or RefSeq.717962.3.FP929038.CDS.199727.200644.fwd.
- N-Acetyl-D-glucosamine 6-phosphate <=> N-Acetyl-D-glucosamine1-phosphate in the cytosol_0. N-Acetyl-D-glucosamine 1-phosphate 1,6-phosphomutase (EC 5.4.2.3), encoded by RefSeq.717962.3.FP929038.CDS.2068305.2069504.rev or fig|717962.3.peg.1916.
- UTP + N-Acetyl-D-glucosamine1-phosphate <=> PPi + UDP-N-acetylglucosamine in the cytosol_0. UTP:N-acetyl-alpha-D-glucosamine-1-phosphate uridylyltransferase (EC 2.7.7.23), encoded by (fig|717962.3.peg.3257 and unknown gene) or (fig|717962.3.peg.1378 or fig|717962.3.peg.1377).
- UDP-N-acetylglucosamine <=> UDP-N-acetyl-D-galactosamine in the cytosol_0. UDP-N-acetyl-D-glucosamine 4-epimerase (EC 5.1.3.2, 5.1.3.7), encoded by fig|717962.3.peg.23 or fig|717962.3.peg.2150 or RefSeq.717962.3.FP929038.CDS.2282711.2282908.rev.
- H2O + N-Acetyl-D-glucosamine 6-phosphate <=> Acetate + D-Glucosamine phosphate in the cytosol_0. N-Acetyl-D-glucosamine-6-phosphate amidohydrolase (EC 3.5.1.25), encoded by fig|717962.3.peg.1169.
- H2O + D-Glucosamine phosphate => NH3 + D-fructose-6-phosphate in the cytosol_0. D glucosamine 6 phosphate aminohydrolase ketol isomerizing (EC 3.5.99.6), encoded by fig|717962.3.peg.1168.
- D-Glucosamine1-phosphate <=> D-Glucosamine phosphate in the cytosol_0. D-Glucosamine 1-phosphate 1,6-phosphomutase (EC 5.4.2.10), encoded by fig|717962.3.peg.2251 or fig|717962.3.peg.1099 or RefSeq.717962.3.FP929038.CDS.2382901.2384259.rev.
- H2O + Chitobiose => 2 N-Acetyl-D-glucosamine in the cytosol_0. chitobiose N acetylglucosaminohydrolase (EC 3.2.1.52), encoded by fig|717962.3.peg.894.
- Acetyl-CoA + D-Glucosamine1-phosphate => CoA + H+ + N-Acetyl-D-glucosamine1-phosphate in the cytosol_0. Acetyl-CoA:D-glucosamine-1-phosphate N-acetyltransferase (EC 2.3.1.157), encoded by fig|717962.3.peg.3257 and unknown gene.
- ATP + D-Galacturonate <=> ADP + H+ + D-Galacturonate 1-phosphate in the cytosol_0. ATP:D-galacturonate 1-phosphotransferase (EC 2.7.1.44), encoded by fig|717962.3.peg.1508 or RefSeq.717962.3.FP929038.CDS.1735490.1737151.fwd.
- UDP-N-acetyl-D-glucosaminouronate <=> UDP-N-acetyl-D-galactosaminuronic acid in the cytosol_0. UDP-N-acetyl-D-glucosaminuronate 4-epimerase (EC 5.1.3.-), encoded by fig|717962.3.peg.250.

Genes: fig|717962.3.peg.952, RefSeq.717962.3.FP929038.CDS.915181.916341.fwd, fig|717962.3.peg.23, fig|717962.3.peg.2150, RefSeq.717962.3.FP929038.CDS.2282711.2282908.rev, RefSeq.717962.3.FP929038.CDS.199727.200644.fwd, RefSeq.717962.3.FP929038.CDS.2068305.2069504.rev, fig|717962.3.peg.1916, fig|717962.3.peg.1169, fig|717962.3.peg.1168, fig|717962.3.peg.1872, RefSeq.717962.3.FP929038.CDS.1228457.1229776.fwd, fig|717962.3.peg.2197, RefSeq.717962.3.FP929038.CDS.2326602.2327885.rev, fig|717962.3.peg.1033, fig|717962.3.peg.894, fig|717962.3.peg.3257, fig|717962.3.peg.1508, RefSeq.717962.3.FP929038.CDS.1735490.1737151.fwd, fig|717962.3.peg.2251, fig|717962.3.peg.1099, RefSeq.717962.3.FP929038.CDS.2382901.2384259.rev, fig|717962.3.peg.250, fig|717962.3.peg.1378, fig|717962.3.peg.1377